# Ascorbate and aldarate metabolism - Rhodococcus sp. AH-ZY2
KEGG pathway rhoy00053
Organism: Rhodococcus sp. AH-ZY2 (Prokaryotes > Bacteria > Actinomycetota > Rhodococcus)
Genes are placed on KEGG's reference pathway by orthology. The organism may not use every step.
Class: Metabolism > Carbohydrate metabolism

Reactions
  UDP-glucose => UDP-glucuronate. UDP-glucose + H2O + 2 NAD+ <=> UDP-glucuronate + 2 NADH + 2 H+ (R00286, EC 1.1.1.22). Catalysed by UDPglucose 6-dehydrogenase: QNA09_18490, QNA09_18505.
  D-Glucuronolactone <=> D-Glucarate. D-Glucuronolactone + NAD+ + 2 H2O <=> D-Glucarate + NADH + H+ (R02957, EC 1.2.1.3). Catalysed by aldehyde dehydrogenase (NAD+): QNA09_02605, QNA09_03500, QNA09_07245, QNA09_12120, QNA09_19875, QNA09_21675, QNA09_21850.
  2,5-Dioxopentanoate <=> 2-Oxoglutarate. 2,5-Dioxopentanoate + NADP+ + H2O <=> 2-Oxoglutarate + NADPH + H+ (R00264, EC 1.2.1.3). Catalysed by aldehyde dehydrogenase (NAD+): QNA09_02605, QNA09_03500, QNA09_07245, QNA09_12120, QNA09_19875, QNA09_21675, QNA09_21850.
